Aminobenzoate degradation in Salinispora arenicola (strain CNS-205)
Subsystem of Path2Models BMID000000140763, a genome-scale metabolic model of Salinispora arenicola (strain CNS-205). It holds 9 reactions and 27 genes.
The model assigns no subsystems; reactions are grouped by the KEGG pathway of their KEGG reaction, so a group may be only a fragment of its pathway. Arrows are two-way because the pipeline did not curate directions.

- H2O + crotonoyl-CoA(4-) <-> (S)-3-hydroxybutanoyl-CoA(4-) in the intracellular. (S)-3-Hydroxybutanoyl-CoA hydro-lyase (EC 4.2.1.-, 4.2.1.116, 4.2.1.17, 4.2.1.55), encoded by Sare_2803 or Sare_2815 or Sare_2837 or Sare_4961 or MetaCyc_GH66_177_MONOMER or MetaCyc_GH66_290_MONOMER or MetaCyc_GH66_665_MONOMER or MetaCyc_GH66_728_MONOMER or MetaCyc_GH66_1119_MONOMER or MetaCyc_GH66_2836_MONOMER or MetaCyc_GH66_2848_MONOMER or MetaCyc_GH66_2870_MONOMER or MetaCyc_GH66_3335_MONOMER or MetaCyc_GH66_3880_MONOMER or MetaCyc_GH66_5021_MONOMER.
- H2O + 4-nitrophenyl phosphate <-> H(+) + 4-nitrophenolate + phosphate in the intracellular. 4-Nitrophenyl phosphate phosphohydrolase (EC 3.1.3.1, 3.1.3.2, 3.1.3.41), encoded by Sare_0707 or Sare_3867.
- boric acid + phenol <-> phenylboronic acid + dioxygen in the intracellular. R07697 (EC 1.14.-.-), encoded by Sare_1860 or Sare_2102 or Sare_3149 or Sare_4560 or Sare_4902 or Sare_4932.
- 3 H(+) + 2-hydroxy-4-nitrophenolate + dioxygen <-> nitrite + H2O + benzene-1,2,4-triol in the intracellular. R05265 (EC 1.14.-.-), encoded by Sare_1860 or Sare_2102 or Sare_3149 or Sare_4560 or Sare_4902 or Sare_4932.
- H(+) + dioxygen + nitrobenzene <-> nitrite + catechol in the intracellular. nitrobenzene 1,2-dioxygenase (EC 1.14.-.-), encoded by Sare_1860 or Sare_2102 or Sare_3149 or Sare_4560 or Sare_4902 or Sare_4932.
- 3 H(+) + NADH(2-) + anthranilate + dioxygen <-> CO(2) + NH4(+) + catechol + NAD(+) in the intracellular. Anthranilate,NADH:oxygen oxidoreductase (1,2-hydroxylating, deaminating, decarboxylating) (EC 1.14.12.1), encoded by Sare_1258 or Sare_3308.
- 3 H(+) + anthranilate + dioxygen + NADPH <-> CO(2) + NH4(+) + catechol + NADP(+) in the intracellular. Anthranilate,NADPH:oxygen oxidoreductase (1,2-hydroxylating, deaminating, decarboxylating) (EC 1.14.12.1), encoded by Sare_1258 or Sare_3308.
- dioxygen + aniline <-> NH4(+) + catechol in the intracellular. aniline dioxygenase (EC 1.14.-.-), encoded by Sare_1860 or Sare_2102 or Sare_3149 or Sare_4560 or Sare_4902 or Sare_4932.
- H2O + benzamide <-> NH4(+) + benzoate in the intracellular. Acylamide aminohydrolase (EC 3.5.1.13, 3.5.1.4, 3.5.5.1), encoded by Sare_0864 or Sare_3895.